One subsystem of AGORA2 Streptococcus agalactiae GB00986, a genome-scale metabolic model of Streptococcus agalactiae GB00986, version 2.01: 17 reactions and 19 genes.

1. O3-Acetyl-L-serine acetate-lyase (adding 3,4-dihydroxypyridin-1-yl)
   3,4-Dihydroxypyridine + O-Acetyl-L-serine <=> 3-(3,4-Dihydroxypyridin-1-yl)-L-alanine + Acetate + 2 proton  (cytosol)
   Genes: WP_000262522.1 or SAG0376_RS118275

2. aspartate kinase, irreversible
   L-aspartate + ATP => 4-Phospho-L-aspartate + ADP  (cytosol)
   Genes: 1154967.3.268.peg

3. aspartate-semialdehyde dehydrogenase, EC 1.2.1.11
   L-Aspartate 4-semialdehyde + Nicotinamide adenine dinucleotide phosphate + hydrogenphosphate <=> 4-Phospho-L-aspartate + proton + Nicotinamide adenine dinucleotide phosphate - reduced  (cytosol)
   Genes: 1154967.3.1785_2.peg or 1154967.3.405_2.peg
   MetaNetX MNXR832

4. choline dehydrogenase, EC 1.1.1.-, 1.1.1.1
   Choline + Nicotinamide adenine dinucleotide => betaine aldehyde + proton + Nicotinamide adenine dinucleotide - reduced  (cytosol)
   Genes: SAG0376_RS110815 or QOR44_RS07990 [WP_001200719.1] or SAG0376_RS110820
   Rhea 33054; KEGG R08557; MetaNetX MNXR96697

5. glycine cleavage complex, EC 2.1.2.10
   S-Aminomethyldihydrolipoylprotein + 5,6,7,8-Tetrahydrofolate => Dihydrolipolprotein + 5,10-Methylenetetrahydrofolate + Ammonium  (cytosol)
   Genes: SAG0376_RS110685 or WP_000686116.1
   MetaNetX MNXR82977

6. Glycine Hydroxymethyltransferase, Reversible, EC 2.1.2.1
   L-serine + 5,6,7,8-Tetrahydrofolate <=> Glycine + Water + 5,10-Methylenetetrahydrofolate  (cytosol)
   Genes: 1154967.3.1128.peg
   Rhea 15484; KEGG R00945; MetaNetX MNXR100142

7. Threonine Aldolase, EC 4.1.2.5
   L-threonine <=> Acetaldehyde + Glycine  (cytosol)
   Genes: 1154967.3.707.peg
   MetaNetX MNXR5055

8. glycerate dehydrogenase, EC 1.1.1.29
   proton + 3-hydroxypyruvate + Nicotinamide adenine dinucleotide - reduced <=> D-glycerate + Nicotinamide adenine dinucleotide  (cytosol)
   Genes: SAG0376_RS116870 or SAG0376_RS116870 or SAG0376_RS116870
   MetaNetX MNXR2769

9. Glycerate dehydrogenase (NADP), EC 1.1.1.79, 1.1.1.81
   proton + 3-hydroxypyruvate + Nicotinamide adenine dinucleotide phosphate - reduced <=> D-glycerate + Nicotinamide adenine dinucleotide phosphate  (cytosol)
   Genes: SAG0376_RS116870 or SAG0376_RS116870
   MetaNetX MNXR3016

10. homoserine dehydrogenase (NADH), EC 1.1.1.3
   L-homoserine + Nicotinamide adenine dinucleotide <=> L-Aspartate 4-semialdehyde + proton + Nicotinamide adenine dinucleotide - reduced  (cytosol)
   Genes: 1154967.3.348.peg
   MetaNetX MNXR3044

11. homoserine dehydrogenase (NADPH), EC 1.1.1.3
   L-homoserine + Nicotinamide adenine dinucleotide phosphate <=> L-Aspartate 4-semialdehyde + proton + Nicotinamide adenine dinucleotide phosphate - reduced  (cytosol)
   Genes: 1154967.3.348.peg
   MetaNetX MNXR3045

12. homoserine kinase, EC 2.7.1.39
   ATP + L-homoserine => ADP + proton + O-phosphonato-L-homoserine(2-)  (cytosol)
   Genes: 1154967.3.347_6.peg
   Rhea 13988; KEGG R01771; MetaNetX MNXR100737

13. Threonine Synthase, EC 4.2.3.1
   Water + O-phosphonato-L-homoserine(2-) => hydrogenphosphate + L-threonine  (cytosol)
   Genes: 1154967.3.1907.peg
   KEGG R01466; MetaNetX MNXR104846

14. L-Threonine Deaminase, EC 4.3.1.19
   L-threonine => 2-Oxobutanoate + Ammonium  (cytosol)
   KEGG R00996; MetaNetX MNXR104714

15. 3-Phospho-D-glycerateNAD+ 2-oxidoreductase, EC 1.1.1.95
   3-Phospho-D-glycerate + Nicotinamide adenine dinucleotide <=> 3-phosphonatooxypyruvate(3-) + proton + Nicotinamide adenine dinucleotide - reduced  (cytosol)
   Genes: 1154967.3.496.peg
   MetaNetX MNXR4184

16. Phosphoserine Transaminase, EC 2.6.1.52
   3-phosphonatooxypyruvate(3-) + L-glutamate => 2-Oxoglutarate + O-Phospho-L-serine  (cytosol)
   Genes: 1154967.3.498_2.peg
   Rhea 14332; KEGG R04173; MetaNetX MNXR103225

17. Phosphoserine Phosphatase (L-Serine), EC 3.1.3.3
   Water + O-Phospho-L-serine => hydrogenphosphate + L-serine  (cytosol)
   Genes: 1154967.3.419_4.peg
   Rhea 21211; KEGG R00582; MetaNetX MNXR103260

Genes: WP_000262522.1, SAG0376_RS118275, 1154967.3.1785_2.peg, 1154967.3.405_2.peg, 1154967.3.268.peg, SAG0376_RS110815, QOR44_RS07990, SAG0376_RS110820, SAG0376_RS110685, WP_000686116.1, 1154967.3.1128.peg, SAG0376_RS116870, 1154967.3.348.peg, 1154967.3.347_6.peg, 1154967.3.496.peg, 1154967.3.498_2.peg, 1154967.3.419_4.peg, 1154967.3.707.peg, 1154967.3.1907.peg

Subsystem: Glycine, serine, alanine, and threonine metabolism